One subsystem of coefficient_update (AzizBenA/iABA974_SoF1_GEM), a genome-scale metabolic model of an organism or community that the file does not name: 49 reactions and 33 genes.
The model file names no subsystems; reactions are grouped by the subsystem or pathway that their identifiers have in BiGG, VMH, KEGG or MetaCyc, so a group may be only a fragment of its pathway.

- FAD + Hexanoyl-CoA (n-C6:0CoA) <-> FADH2 + Trans-Hex-2-enoyl-CoA in the cytosol. Acyl-CoA dehydrogenase (hexanoyl-CoA) (EC 1.3.99.3), encoded by AAFOLC_00800 or AAFOLC_07155 or AAFOLC_07800 or AAFOLC_10525 or AAFOLC_10690 or AAFOLC_17070 or AAFOLC_20905.
- (S)-3-Hydroxyhexanoyl-CoA <-> H2O + Trans-Hex-2-enoyl-CoA in the cytosol. 3-hydroxyacyl-CoA dehydratase (3-hydroxyhexanoyl-CoA) (EC 4.2.1.17, 4.2.1.74), encoded by AAFOLC_10700 or AAFOLC_14765 or AAFOLC_17620 or AAFOLC_19700 or AAFOLC_19800 or AAFOLC_20950 or AAFOLC_21930.
- FAD + Octanoyl-CoA (n-C8:0CoA) <-> FADH2 + Trans-Oct-2-enoyl-CoA in the cytosol. Acyl-CoA dehydrogenase (octanoyl-CoA) (EC 1.3.3.6, 1.3.8.7, 1.3.8.8, 1.3.99.-, 1.3.99.3), encoded by AAFOLC_07155 or AAFOLC_07800 or AAFOLC_10525 or AAFOLC_10690 or AAFOLC_17070 or AAFOLC_20905.
- (S)-3-Hydroxyoctanoyl-CoA <-> H2O + Trans-Oct-2-enoyl-CoA in the cytosol. 3-hydroxyacyl-CoA dehydratase (3-hydroxyoctanoyl-CoA) (EC 4.2.1.17, 4.2.1.74), encoded by AAFOLC_10700 or AAFOLC_14765 or AAFOLC_17620 or AAFOLC_19700 or AAFOLC_19800 or AAFOLC_20950 or AAFOLC_21930.
- Decanoyl-CoA (n-C10:0CoA) + FAD <-> Trans-Dec-2-enoyl-CoA + FADH2 in the cytosol. Acyl-CoA dehydrogenase (decanoyl-CoA) (EC 1.3.99.3), encoded by AAFOLC_07155 or AAFOLC_07800 or AAFOLC_10525 or AAFOLC_10690 or AAFOLC_17070 or AAFOLC_20905.
- (S)-3-Hydroxydecanoyl-CoA <-> Trans-Dec-2-enoyl-CoA + H2O in the cytosol. 3-hydroxyacyl-CoA dehydratase (3-hydroxydecanoyl-CoA) (EC 4.2.1.17, 4.2.1.74), encoded by AAFOLC_10700 or AAFOLC_14765 or AAFOLC_17620 or AAFOLC_19700 or AAFOLC_19800 or AAFOLC_20950 or AAFOLC_21930.
- Dodecanoyl-CoA (n-C12:0CoA) + FAD <-> Trans-Dodec-2-enoyl-CoA + FADH2 in the cytosol. Acyl-CoA dehydrogenase (dodecanoyl-CoA) (EC 1.3.3.6, 1.3.8.7, 1.3.8.8, 1.3.99.-, 1.3.99.3), encoded by AAFOLC_07155 or AAFOLC_07800 or AAFOLC_10525 or AAFOLC_10690 or AAFOLC_17070 or AAFOLC_20905.
- (S)-3-Hydroxydodecanoyl-CoA <-> Trans-Dodec-2-enoyl-CoA + H2O in the cytosol. 3-hydroxyacyl-CoA dehydratase (3-hydroxydodecanoyl-CoA) (EC 4.2.1.17, 4.2.1.74), encoded by AAFOLC_10700 or AAFOLC_14765 or AAFOLC_17620 or AAFOLC_19700 or AAFOLC_19800 or AAFOLC_20950 or AAFOLC_21930.
- FAD + Tetradecanoyl-CoA (n-C14:0CoA) <-> FADH2 + Trans-Tetradec-2-enoyl-CoA in the cytosol. Acyl-CoA dehydrogenase (tetradecanoyl-CoA) (EC 1.3.3.6, 1.3.8.7, 1.3.8.8, 1.3.8.9, 1.3.99.-, 1.3.99.3), encoded by AAFOLC_07155 or AAFOLC_07800 or AAFOLC_10525 or AAFOLC_10690 or AAFOLC_17070 or AAFOLC_20905.
- Tetradecenoyl-CoA (n-C14:1CoA) <-> Trans-Tetradec-2-enoyl-CoA in the cytosol. 3-cis-2-trans-enoyl-CoA isomerase (EC 5.3.3.8), encoded by AAFOLC_10700 or AAFOLC_14765 or AAFOLC_17620 or AAFOLC_19700 or AAFOLC_19800 or AAFOLC_20950.
- (S)-3-Hydroxytetradecanoyl-CoA <-> H2O + Trans-Tetradec-2-enoyl-CoA in the cytosol. 3-hydroxyacyl-CoA dehydratase (3-hydroxytetradecanoyl-CoA) (EC 4.2.1.17, 4.2.1.74), encoded by AAFOLC_10700 or AAFOLC_14765 or AAFOLC_17620 or AAFOLC_19700 or AAFOLC_19800 or AAFOLC_20950 or AAFOLC_21930.
- FAD + Stearoyl-CoA (n-C18:0CoA) <-> FADH2 + Trans-Octadec-2-enoyl-CoA in the cytosol. Acyl-CoA dehydrogenase (octadecanoyl-CoA), encoded by AAFOLC_07155 or AAFOLC_07800 or AAFOLC_10525 or AAFOLC_10690 or AAFOLC_17070 or AAFOLC_20905.
- Octadecenoyl-CoA (n-C18:1CoA) <-> Trans-Octadec-2-enoyl-CoA in the cytosol. 3-cis-2-trans-enoyl-CoA isomerase (EC 5.3.3.8), encoded by AAFOLC_10700 or AAFOLC_14765 or AAFOLC_17620 or AAFOLC_19700 or AAFOLC_19800 or AAFOLC_20950.
- (S)-3-Hydroxyoctadecanoyl-CoA <-> H2O + Trans-Octadec-2-enoyl-CoA in the cytosol. 3-hydroxyacyl-CoA dehydratase (3-hydroxyoctadecanoyl-CoA) (EC 4.2.1.134, 4.2.1.17), encoded by AAFOLC_10700 or AAFOLC_14765 or AAFOLC_17620 or AAFOLC_19700 or AAFOLC_19800 or AAFOLC_20950 or AAFOLC_21930.
- Hexadecenoyl-CoA (n-C16:1CoA) <-> Trans-Hexadec-2-enoyl-CoA in the cytosol. 3-cis-2-trans-enoyl-CoA isomerase (EC 5.3.3.8), encoded by AAFOLC_10700 or AAFOLC_14765 or AAFOLC_17620 or AAFOLC_19700 or AAFOLC_19800 or AAFOLC_20950.
- FAD + Palmitoyl-CoA (n-C16:0CoA) <-> FADH2 + Trans-Hexadec-2-enoyl-CoA in the cytosol. Acyl-CoA dehydrogenase (hexadecanoyl-CoA) (EC 1.3.3.6, 1.3.8.7, 1.3.8.8, 1.3.8.9, 1.3.99.-, 1.3.99.3), encoded by AAFOLC_07155 or AAFOLC_07800 or AAFOLC_10525 or AAFOLC_10690 or AAFOLC_17070 or AAFOLC_20905.
- (S)-3-Hydroxyhexadecanoyl-CoA <-> H2O + Trans-Hexadec-2-enoyl-CoA in the cytosol. 3-hydroxyacyl-CoA dehydratase (3-hydroxyhexadecanoyl-CoA) (EC 4.2.1.17, 4.2.1.74), encoded by AAFOLC_10700 or AAFOLC_14765 or AAFOLC_17620 or AAFOLC_19700 or AAFOLC_19800 or AAFOLC_20950 or AAFOLC_21930.
- 2 Acetyl-CoA <-> Acetoacetyl-CoA + CoA in the cytosol. Acetyl-CoA C-acetyltransferase (EC 2.3.1.9), encoded by AAFOLC_04670 or AAFOLC_07790 or AAFOLC_08035 or AAFOLC_10505 or AAFOLC_10660 or AAFOLC_12210 or AAFOLC_20240.
- Acetoacetyl-CoA + H+ + NADH <-> (S)-3-Hydroxybutanoyl-CoA + NAD+ in the cytosol. 3-hydroxyacyl-CoA dehydrogenase (acetoacetyl-CoA) (EC 1.1.1.35), encoded by AAFOLC_04225 or AAFOLC_15560.
- (S)-3-Hydroxybutanoyl-CoA <-> Crotonoyl-CoA + H2O in the cytosol. 3-hydroxyacyl-CoA dehydratase (3-hydroxybutanoyl-CoA) (EC 4.2.1.150, 4.2.1.17, 4.2.1.55), encoded by AAFOLC_10700 or AAFOLC_14765 or AAFOLC_17620 or AAFOLC_19700 or AAFOLC_19800 or AAFOLC_20950 or AAFOLC_21930.
- Crotonoyl-CoA + FADH2 -> Butanoyl-CoA + FAD in the cytosol. Acyl-CoA dehydrogenase (butanoyl-CoA), encoded by AAFOLC_10690.
- Acetyl-CoA + Butanoyl-CoA <-> 3-Oxohexanoyl-CoA + CoA in the cytosol. Acetyl-CoA C-acyltransferase (butanoyl-CoA) (r) (EC 2.3.1.16, 2.3.1.9), encoded by AAFOLC_08035 or AAFOLC_17060.
- 3-Oxohexanoyl-CoA + H+ + NADH <-> (S)-3-Hydroxyhexanoyl-CoA + NAD+ in the cytosol. 3-hydroxyacyl-CoA dehydrogenase (3-oxohexanoyl-CoA) (EC 1.1.1.211, 1.1.1.35), encoded by AAFOLC_04225 or AAFOLC_17065.
- (S)-3-Hydroxyhexanoyl-CoA + NAD+ -> 3-Oxohexanoyl-CoA + H+ + NADH in the cytosol. 3-hydroxyacyl-CoA dehydrogenase (3-oxohexanoyl-CoA) (EC 1.1.1.211, 1.1.1.35), encoded by AAFOLC_17940.
- Butanoyl-CoA + FAD -> Crotonoyl-CoA + FADH2 in the cytosol. Acyl-CoA dehydrogenase (butanoyl-CoA) (EC 1.3.3.6, 1.3.8.1, 1.3.8.7, 1.3.99.-, 1.3.99.3), encoded by AAFOLC_00800 or AAFOLC_07155 or AAFOLC_07800 or AAFOLC_10525 or AAFOLC_10690 or AAFOLC_20905.
- (S)-3-Hydroxybutanoyl-CoA + NAD+ -> Acetoacetyl-CoA + H+ + NADH in the cytosol. 3-hydroxyacyl-CoA dehydrogenase (acetoacetyl-CoA) (EC 1.1.1.35), encoded by AAFOLC_17940.
- Acetyl-CoA + Hexanoyl-CoA (n-C6:0CoA) <-> 3-Oxooctanoyl-CoA + CoA in the cytosol. Acetyl-CoA C-acyltransferase (hexanoyl-CoA) (r) (EC 2.3.1.9), encoded by AAFOLC_08035 or AAFOLC_17060.
- 3-Oxooctanoyl-CoA + H+ + NADH <-> (S)-3-Hydroxyoctanoyl-CoA + NAD+ in the cytosol. 3-hydroxyacyl-CoA dehydrogenase (3-oxooctanoyl-CoA) (EC 1.1.1.211, 1.1.1.35), encoded by AAFOLC_04225 or AAFOLC_17065.
- (S)-3-Hydroxyoctanoyl-CoA + NAD+ -> 3-Oxooctanoyl-CoA + H+ + NADH in the cytosol. 3-hydroxyacyl-CoA dehydrogenase (3-oxooctanoyl-CoA) (EC 1.1.1.211, 1.1.1.35), encoded by AAFOLC_17940.
- Acetyl-CoA + Octanoyl-CoA (n-C8:0CoA) <-> 3-Oxodecanoyl-CoA + CoA in the cytosol. Acetyl-CoA C-acyltransferase (octanoyl-CoA) (r) (EC 2.3.1.16, 2.3.1.9), encoded by AAFOLC_08035 or AAFOLC_17060.
- 3-Oxodecanoyl-CoA + H+ + NADH <-> (S)-3-Hydroxydecanoyl-CoA + NAD+ in the cytosol. 3-hydroxyacyl-CoA dehydrogenase (3-oxodecanoyl-CoA) (EC 1.1.1.211, 1.1.1.35), encoded by AAFOLC_04225 or AAFOLC_17065.
- (S)-3-Hydroxydecanoyl-CoA + NAD+ -> 3-Oxodecanoyl-CoA + H+ + NADH in the cytosol. 3-hydroxyacyl-CoA dehydrogenase (3-oxodecanoyl-CoA) (EC 1.1.1.211, 1.1.1.35), encoded by AAFOLC_17940.
- Acetyl-CoA + Decanoyl-CoA (n-C10:0CoA) <-> 3-Oxododecanoyl-CoA + CoA in the cytosol. Acetyl-CoA C-acyltransferase (decanoyl-CoA) (r) (EC 2.3.1.9), encoded by AAFOLC_08035.
- 3-Oxododecanoyl-CoA + H+ + NADH <-> (S)-3-Hydroxydodecanoyl-CoA + NAD+ in the cytosol. 3-hydroxyacyl-CoA dehydrogenase (3-oxododecanoyl-CoA) (EC 1.1.1.211, 1.1.1.35), encoded by AAFOLC_04225 or AAFOLC_17065.
- (S)-3-Hydroxydodecanoyl-CoA + NAD+ -> 3-Oxododecanoyl-CoA + H+ + NADH in the cytosol. 3-hydroxyacyl-CoA dehydrogenase (3-oxododecanoyl-CoA) (EC 1.1.1.211, 1.1.1.35), encoded by AAFOLC_17940.
- Acetyl-CoA + Dodecanoyl-CoA (n-C12:0CoA) <-> 3-Oxotetradecanoyl-CoA + CoA in the cytosol. Acetyl-CoA C-acyltransferase (dodecanoyl-CoA) (r) (EC 2.3.1.16, 2.3.1.9), encoded by AAFOLC_08035.
- 3-Oxotetradecanoyl-CoA + H+ + NADH <-> (S)-3-Hydroxytetradecanoyl-CoA + NAD+ in the cytosol. 3-hydroxyacyl-CoA dehydrogenase (3-oxotetradecanoyl-CoA) (EC 1.1.1.211, 1.1.1.35), encoded by AAFOLC_04225 or AAFOLC_17065.
- (S)-3-Hydroxytetradecanoyl-CoA + NAD+ -> 3-Oxotetradecanoyl-CoA + H+ + NADH in the cytosol. 3-hydroxyacyl-CoA dehydrogenase (3-oxotetradecanoyl-CoA) (EC 1.1.1.211, 1.1.1.35), encoded by AAFOLC_17940.
- Acetyl-CoA + Tetradecanoyl-CoA (n-C14:0CoA) <-> 3-Oxohexadecanoyl-CoA + CoA in the cytosol. Acetyl-CoA C-acyltransferase (tetradecanoyl-CoA) (r) (EC 2.3.1.155, 2.3.1.16, 2.3.1.9), encoded by AAFOLC_08035 or AAFOLC_17060.
- 3-Oxohexadecanoyl-CoA + H+ + NADH <-> (S)-3-Hydroxyhexadecanoyl-CoA + NAD+ in the cytosol. 3-hydroxyacyl-CoA dehydrogenase (3-oxohexadecanoyl-CoA) (EC 1.1.1.211, 1.1.1.35), encoded by AAFOLC_04225 or AAFOLC_17065.
- (S)-3-Hydroxyhexadecanoyl-CoA + NAD+ -> 3-Oxohexadecanoyl-CoA + H+ + NADH in the cytosol. 3-hydroxyacyl-CoA dehydrogenase (3-oxohexadecanoyl-CoA) (EC 1.1.1.211, 1.1.1.35), encoded by AAFOLC_17940.
- 3-Oxooctadecanoyl-CoA + CoA <-> Acetyl-CoA + Palmitoyl-CoA (n-C16:0CoA) in the cytosol. Acetyl-CoA acyltransferase (hexadecanoyl-CoA), (r), encoded by AAFOLC_08035.
- Acetyl-CoA + ATP + Bicarbonate -> ADP + H+ + Malonyl CoA + Phosphate in the cytosol. Acetyl-CoA carboxylase (EC 6.4.1.2), encoded by AAFOLC_07955 or AAFOLC_08010 or AAFOLC_08425 or AAFOLC_22480 or (AAFOLC_08010 and AAFOLC_08425) or (AAFOLC_08010 and AAFOLC_22480) or (AAFOLC_08425 and AAFOLC_09415) or (AAFOLC_08425 and AAFOLC_22480) or (AAFOLC_09415 and AAFOLC_16750) or (AAFOLC_08425 and AAFOLC_09415 and AAFOLC_22480).
- Acetyl-CoA + Oxalate <-> Acetate + Oxalyl-CoA in the cytosol. Acetyl-CoA:oxalate CoA-transferase, encoded by AAFOLC_13555.
- Acetyl-CoA + Propanoyl-CoA <-> 3-Ocopentanoyl-CoA + CoA in the cytosol. Acetyl-CoA C-acyltransferase (3-oxovaleryl-CoA), encoded by AAFOLC_08035.
- 3-Ocopentanoyl-CoA + H+ + NADH <-> 3-Hydroxypentoyl-CoA + NAD+ in the cytosol. 3-hydroxyacyl-CoA dehydrogenase (3-hydroxyacyl-CoA dehydrogenase (3-oxovaleryl-CoA)), encoded by AAFOLC_04225 or AAFOLC_17940.
- 3-Hydroxypentoyl-CoA <-> H2O + Pent-2-enoyl-CoA in the cytosol. 3-hydroxyacyl-CoA dehydratase (3-hydroxypentanoyl-CoA), encoded by AAFOLC_10700 or AAFOLC_14765 or AAFOLC_17620 or AAFOLC_19700 or AAFOLC_19800 or AAFOLC_20950 or AAFOLC_21930.
- 3-Oxooctadecanoyl-CoA + H+ + NADH <-> (S)-3-Hydroxyoctadecanoyl-CoA + NAD+ in the cytosol. 3-hydroxyacyl-CoA dehydrogenase (3-oxooctadecanoyl-CoA), peroxisomal (EC 1.1.1.35), encoded by AAFOLC_04225.
- (S)-3-Hydroxyoctadecanoyl-CoA + NAD+ -> 3-Oxooctadecanoyl-CoA + H+ + NADH in the cytosol. 3-hydroxyacyl-CoA dehydrogenase (3-oxooctadecanoyl-CoA) (EC 1.1.1.35), encoded by AAFOLC_21930.

Genes: AAFOLC_04670, AAFOLC_07790, AAFOLC_08035, AAFOLC_10505, AAFOLC_10660, AAFOLC_12210, AAFOLC_20240, AAFOLC_17060, AAFOLC_07955, AAFOLC_08010, AAFOLC_08425, AAFOLC_22480, AAFOLC_09415, AAFOLC_16750, AAFOLC_00800, AAFOLC_07155, AAFOLC_07800, AAFOLC_10525, AAFOLC_10690, AAFOLC_20905, AAFOLC_17070, AAFOLC_13555, AAFOLC_10700, AAFOLC_14765, AAFOLC_17620, AAFOLC_19700, AAFOLC_19800, AAFOLC_20950, AAFOLC_21930, AAFOLC_04225, AAFOLC_15560, AAFOLC_17940, AAFOLC_17065

Subsystem: Membrane Lipid Metabolism